One subsystem of Path2Models BMID000000142316, a genome-scale metabolic model of Candidatus Methanomethylophilus alvus Mx1201: 1 reaction and 1 gene.
The model assigns no subsystems; reactions are grouped by the KEGG pathway of their KEGG reaction, so a group may be only a fragment of its pathway. Arrows are two-way because the pipeline did not curate directions.

1. dTDPglucose 4,6-hydro-lyase, EC 4.2.1.46
   H2O + dTDP-4-dehydro-6-deoxy-alpha-D-glucose <-> dTDP-alpha-D-glucose  (intracellular)
   Genes: rfbB

Subsystem: Biosynthesis of vancomycin group antibiotics